AGORA2 Salmonella enterica subsp enterica serovar Typhimurium str T000240: Purine catabolism
Organism: Salmonella enterica subsp enterica serovar Typhimurium str T000240
17 reactions and 24 genes.

1. 5aizc decarboxylase (5AIZCDC), EC 4.1.1.21
   5-amino-1-(5-phospho-D-ribosyl)imidazole-4-carboxylate + H+ → 5-amino-1-(5-phospho-D-ribosyl)imidazole + CO2  (cytosol)
   Genes: (AX02_RS06610 and AX02_RS06605) or AX02_RS06605 or AX02_RS06610

2. 5-Hydroxyisourate amidohydrolase (5HISAH)
   5-Hydroxyisourate + H2O ⇌ 5-Hydroxy-2-oxo-4-ureido-2,5-dihydro-1H-imidazole-5-carboxylate + H+  (cytosol)
   Genes: AX02_RS09825 or WP_000126580.1 or WP_000459930.1

3. Adenosine Deaminase (ADA), EC 3.5.4.4
   Adenosine + H2O + H+ → Inosine + Ammonium  (cytosol)
   Genes: AX02_RS11425 or WP_000565569.1

4. Purine-Nucleoside Phosphorylase (Inosine) (PUNP5), EC 2.4.2.1, 2.4.2.15
   Inosine + phosphate ⇌ Hypoxanthine + alpha-D-Ribose 1-phosphate  (cytosol)
   Genes: AX02_RS03610 or AX02_RS16920 or (WP_000224870.1 or WP_001119761.1)

5. Purine-Nucleoside Phosphorylase (Deoxyinosine) (PUNP6), EC 2.4.2.1, 2.4.2.4
   Deoxyinosine + phosphate ⇌ 2-Deoxy-D-ribose 1-phosphate + Hypoxanthine  (cytosol)
   Genes: AX02_RS03610 or AX02_RS16920 or (WP_001119761.1 or WP_000224870.1)

6. Purine-Nucleoside Phosphorylase (Deoxyadenosine) (PUNP2), EC 2.4.2.1
   2-deoxyadenosine + phosphate ⇌ 2-Deoxy-D-ribose 1-phosphate + Adenine  (cytosol)
   Genes: AX02_RS03610 or AX02_RS16920 or (WP_000224870.1 or WP_001119761.1)

7. Purine-Nucleoside Phosphorylase (Deoxyguanosine) (PUNP4), EC 2.4.2.1, 2.4.2.4
   Deoxyguanosine + phosphate ⇌ 2-Deoxy-D-ribose 1-phosphate + Guanine  (cytosol)
   Genes: AX02_RS03610 or AX02_RS16920 or (WP_000224870.1 or WP_001119761.1)

8. Guanine Deaminase (GUAD), EC 3.5.4.3
   Guanine + H2O + H+ → Ammonium + Xanthine  (cytosol)
   Genes: AX02_RS11425 or WP_000565569.1

9. Xanthine phosphoribosyltransferase, reversible (XPPTr), EC 2.4.2.22, 2.4.2.8
   Diphosphate + Xanthosine 5-phosphate ⇌ 5-Phospho-alpha-D-ribose 1-diphosphate + Xanthine  (cytosol)
   Genes: AX02_RS04665 or AX02_RS05475 or WP_001292018.1

10. Purine-Nucleoside Phosphorylase (Guanosine) (PUNP3), EC 2.4.2.1, 2.4.2.15
   Guanosine + phosphate ⇌ Guanine + alpha-D-Ribose 1-phosphate  (cytosol)
   Genes: AX02_RS03610 or AX02_RS16920 or (WP_000224870.1 or WP_001119761.1)

11. Purine nucleoside:orthophosphate ribosyltransferase (PNSDOPRT)
   Nebularine + phosphate ⇌ Purine + alpha-D-Ribose 1-phosphate  (cytosol)
   Genes: WP_001119761.1 or WP_000224870.1

12. adenosine hydrolase (ADNUC), EC 3.2.2.8
   Adenosine + H2O → Adenine + D-ribose  (cytosol)
   Genes: AX02_RS04030

13. allantoinase (ALLTN), EC 3.5.2.5
   Allantoin + H2O → allantoate + H+  (cytosol)
   Genes: AX02_RS06555

14. Allantoate amidinohydrolase (ALLTAH), EC 3.5.3.4
   allantoate + H2O ⇌ (-)-Ureidoglycolate + Urea  (cytosol)
   Genes: WP_000195682.1

15. ureidoglycolate dehydrogenase (URDGLYCD), EC 1.1.1.154
   NAD+ + (-)-Ureidoglycolate → H+ + NADH + Oxalureate  (cytosol)
   Genes: (WP_000703934.1 or AX02_RS06580 or WP_000104231.1) or (WP_000703934.1 or AX02_RS06580 or WP_000104231.1)

16. (S)-urdglyc[c]:nad[c]P+ oxidoreductase (URDGLYCR), EC 1.1.1.154
   NADP+ + (-)-Ureidoglycolate ⇌ H+ + NADPH + Oxalureate  (cytosol)
   Genes: (AX02_RS06580 or WP_000104231.1 or WP_000703934.1) or (AX02_RS06580 or WP_000104231.1 or WP_000703934.1)

17. 5-Nucleotidase (IMP) (NTD11), EC 3.1.3.5, 3.1.3.99
   H2O + IMP → Inosine + phosphate  (cytosol)
   Genes: AX02_RS01175 or WP_044815488.1 or AX02_RS06415 or AX02_RS03940